One subsystem of metaCycRxns (SysBioChalmers/RAVEN), a genome-scale metabolic model of an organism or community that the file does not name: 4 reactions.

- Acetyl-CoA + Acyl carrier protein + 4 Malonyl-CoA + 4 NADPH + 6 H+ + 2 S-Adenosyl-L-methionine -> 2 S-Adenosyl-homocysteine + 4 CO2 + 5 CoA + CPD-17125 + 4 NADP + 3 H2O. pretenellin A pentaketide synthase, no gene assigned. PMID 18266306.
- ATP + CPD-17125 + L-Tyrosine -> Acyl carrier protein + AMP + pretenellin A + PPi + 2 H+. RXN-15883, no gene assigned. PMID 18266306.
- pretenellin A + NADH-P-OR-NOP + O2 + H+ -> 3-[(2E,4E)-4,6-dimethyl-2,4-octadienoyl]-4-hydroxy-5-(4-hydroxyphenyl)-2(1H)-pyridinone + NAD(P)+ + 2 H2O. RXN-15886, no gene assigned. PMID 19067514.
- 3-[(2E,4E)-4,6-dimethyl-2,4-octadienoyl]-4-hydroxy-5-(4-hydroxyphenyl)-2(1H)-pyridinone + O2 + Red-NADPH-Hemoprotein-Reductases -> 3-[(2E,4E)-4,6-dimethylocta-2,4-dienoyl]-1,4-dihydroxy-5-(4-hydroxyphenyl)pyridin-2(1H)-one + Flavin + H+ + H2O. RXN-15887, no gene assigned. PMID 19067514.

Subsystem: tenellin biosynthesis